# De Novo Triacylglycerol Biosynthesis TG(16:1(9Z)/15:0/22:2(13Z,16Z)) (SMP0021205, PW022080)

Organism: Homo sapiens
Category: Metabolite Pathway / Metabolic

## Summary
A triglyceride (TG, triacylglycerol, TAG, or triacylglyceride) is an ester derived from glycerol and three fatty acids. Triglycerides are the main constituents of body fat in humans and other animals, as well as vegetable fat. They are also present in the blood to enable the bidirectional transference of adipose fat and blood glucose from the liver, and are a major component of human skin oils. (Wikipedia) De novo biosynthesis of triglycerides is also known as the phosphatidic acid pathway, and it is mainly associated with the liver and adipose tissue. All membrane-localized enzymes are coloured dark green in the image. First, dihydroxyacetone phosphate (or glycerone phosphate) from glycolysis is used by the cytosolic enzyme glycerol-3-phosphate dehydrogenase [NAD(+)] to synthesize sn-glycerol 3-phosphate. Second, the mitochondrial outer membrane enzyme glycerol-3-phosphate acyltransferase esterifies an acyl-group to the sn-1 position of sn-glycerol 3-phosphate to form 1-acyl-sn-glycerol 3-phosphate (lysophosphatidic acid or LPA). The next three steps are localized to the endoplasmic reticulum membrane. The enzyme 1-acyl-sn-glycerol-3-phosphate acyltransferase converts LPA into phosphatidic acid (1,2-diacyl-sn-glycerol 3-phosphate) by esterifying an acyl-group to the sn-2 position of the glycerol backbone. Next, magnesium-dependent phosphatidate phosphatase catalyzes the conversion of phosphatidic acid into diacylglycerol. Last, the enzyme diacylglycerol O-acyltransferase synthesizes triacylglycerol from diacylglycerol and a fatty acyl-CoA.

## Steps
1. NADH + Dihydroxyacetone phosphate + Hydrogen Ion => NAD + Glycerol 3-phosphate; enzyme: Glycerol-3-phosphate dehydrogenase [NAD(+)], cytoplasmic (GPD1)
2. Palmitoleyl-CoA + Glycerol 3-phosphate => Coenzyme A + LPA(16:1(9Z)/0:0); enzyme: Glycerol-3-phosphate acyltransferase 1, mitochondrial (GPAM)
3. LPA(16:1(9Z)/0:0) + Pentadecanoyl-CoA => Coenzyme A + PA(16:1(9Z)/15:0); enzyme: 1-acyl-sn-glycerol-3-phosphate acyltransferase alpha (AGPAT1)
4. Water + PA(16:1(9Z)/15:0) => DG(16:1(9Z)/15:0/0:0) + Phosphate; enzyme: Phosphatidate phosphatase LPIN1 (LPIN1)
5. DG(16:1(9Z)/15:0/0:0) + Docosadienoyl-CoA => Coenzyme A + TG(16:1(9Z)/15:0/22:2(13Z,16Z)); enzyme: Diacylglycerol O-acyltransferase 1 (DGAT1)

## Linked pathways
Glycolysis via Dihydroxyacetone phosphate

## Proteins
Glycerol-3-phosphate acyltransferase 1, mitochondrial (GPAM, Q9HCL2); Glycerol-3-phosphate dehydrogenase [NAD(+)], cytoplasmic (GPD1, P21695); 1-acyl-sn-glycerol-3-phosphate acyltransferase alpha (AGPAT1, Q99943); Diacylglycerol O-acyltransferase 1 (DGAT1, O75907); Phosphatidate phosphatase LPIN1 (LPIN1, Q14693)

## Metabolites
Coenzyme A; DG(16:1(9Z)/15:0/0:0); Dihydroxyacetone phosphate; Docosadienoyl-CoA; Glycerol 3-phosphate; Hydrogen Ion; LPA(16:1(9Z)/0:0); NAD; NADH; PA(16:1(9Z)/15:0); Palmitoleyl-CoA; Pentadecanoyl-CoA; Phosphate; TG(16:1(9Z)/15:0/22:2(13Z,16Z)); Water

## References
PMID 18238778, PMID 21873652, PMID 16214399, PMID 8944226, PMID 24549054, PMID 7772607, PMID 14702039, PMID 17974005